Streptomycin biosynthesis in Hydrogenobacter thermophilus (strain DSM 6534 / IAM 12695 / TK-6)
Subsystem of Path2Models BMID000000141267, a genome-scale metabolic model of Hydrogenobacter thermophilus (strain DSM 6534 / IAM 12695 / TK-6). It holds 4 reactions and 6 genes.
The model assigns no subsystems; reactions are grouped by the KEGG pathway of their KEGG reaction, so a group may be only a fragment of its pathway. Arrows are two-way because the pipeline did not curate directions.

- H(+) + beta-D-glucose 6-phosphate(2-) + ADP <=> ATP + D-glucopyranose in the intracellular. ATP:D-glucose 6-phosphotransferase (EC 2.7.1.1, 2.7.1.2), encoded by HTH_0670.
- beta-D-glucose 6-phosphate(2-) <=> 1D-myo-inositol 3-phosphate(2-) in the intracellular. 1D-myo-inositol-3-phosphate lyase (isomerizing) (EC 5.5.1.4), encoded by HTH_1533 or MetaCyc_GC72_1107_MONOMER.
- H2O + 1D-myo-inositol 3-phosphate(2-) <=> myo-inositol + phosphate in the intracellular. 1D-myo-Inositol 3-phosphate phosphohydrolase (EC 3.1.3.25), encoded by HTH_1497 or MetaCyc_GC72_1087_MONOMER.
- H2O + dTDP-4-dehydro-6-deoxy-alpha-D-glucose <=> dTDP-alpha-D-glucose in the intracellular. dTDPglucose 4,6-hydro-lyase (EC 4.2.1.46), encoded by HTH_0261.